One subsystem of Model Exported from COBRA Toolbox (emilpaulitz/PCM), a genome-scale metabolic model of an organism or community that the file does not name: 6 reactions and 6 genes.

reaction | equation | compartment | EC | gene rule | PMID
isopentenyl-diphosphate Delta3-Delta2-isomerase | [PR0101] Isopentenyl_diphosphate <-> Dimethylallyl_diphosphate | chloroplast | 5.3.3.2 | ATCol_0_3G11760 or ATCol_0_5G23570 | -
1-deoxy-D-xylulose-5-phosphate_isomeroreductase | Nicotinamide adenine dinucleotide phosphate + 2-C-Methyl-D-erythritol_4-phosphate <-> Nicotinamide adenine dinucleotide phosphate - reduced + H+, proton + 1-Deoxy-D-xylulose_5-phosphate | chloroplast | 1.1.1.267 | ATCol_0_5G59820 | -
1-deoxy-D-xylulose-5-phosphate_synthase | Pyruvate + H+, proton + Glyceraldehyde 3-phosphate -> CO2, carbon dioxide + 1-Deoxy-D-xylulose_5-phosphate | chloroplast | 2.2.1.7 | ATCol_0_4G27090 | -
2-C-methyl-D-erythritol 4-phosphate cytidylyltransferase | Cytidine triphosphate + H+, proton + 2-C-Methyl-D-erythritol_4-phosphate <-> Diphosphate, Pyrophosphate + 4-Cytidine_5-diphospho-2-C-methyl-D-erythritol | chloroplast | 2.7.7.60 | - | -
CDP-ME_kinase | Adenosine 5-triphosphate + 4-Cytidine_5-diphospho-2-C-methyl-D-erythritol -> Adenosine 5-diphosphate + H+, proton + 2-Phospho-4-cytidine_5-diphospho-2-C-methyl-D-erythritol | chloroplast | 2.7.1.148 | ATCol_0_2G32040 | -
2-Phospho-4-(cytidine 5'-diphospho)-2-C-methyl-D-erythritol CMP-lyase (cyclizing) | 2-Phospho-4-cytidine_5-diphospho-2-C-methyl-D-erythritol -> Cytidine 5-monophosphate + 2-C-Methyl-D-erythritol 2 4-cyclodiphosphate | chloroplast | 4.6.1.12 | ATCol_0_1G55590 | -

Subsystem: MetaCyc:methylerythritol phosphate pathway I